One carbon pool by folate in an organism or community that the file does not name
Subsystem of bin37.fa_assembly.RAST.mdl (vicru93/Community-scale-metabolic-modelling-in-AD), a genome-scale metabolic model of an organism or community that the file does not name. It holds 10 reactions and 14 genes.
The model file names no subsystems; reactions are grouped by the subsystem or pathway that their identifiers have in BiGG, VMH, KEGG or MetaCyc, so a group may be only a fragment of its pathway.

1. 5-methyltetrahydrofolate:NADP+ oxidoreductase, EC 1.5.1.20
   NADP + 5-Methyltetrahydrofolate <-> NADPH + H+ + 5-10-Methylenetetrahydrofolate  (cytosol)
   Genes: bin37.fa_assembly.RAST.CDS.1901_mRNA and bin37.fa_assembly.RAST.CDS.1901

2. 5,10-methylenetetrahydrofolate:NADP+ oxidoreductase, EC 1.5.1.5
   NADP + 5-10-Methylenetetrahydrofolate <-> NADPH + 5-10-Methenyltetrahydrofolate  (cytosol)
   Genes: bin37.fa_assembly.RAST.CDS.1543

3. 5,10-Methenyltetrahydrofolate 5-hydrolase(decyclizing), EC 3.5.4.9
   H2O + 5-10-Methenyltetrahydrofolate <-> H+ + 10-Formyltetrahydrofolate  (cytosol)
   Genes: bin37.fa_assembly.RAST.CDS.1543

4. 5-Formiminotetrahydrofolate ammonia-lyase (cyclizing), EC 4.3.1.4
   NH3 + 5-10-Methenyltetrahydrofolate -> 2 H+ + 5-Formiminotetrahydrofolate  (cytosol)
   Genes: bin37.fa_assembly.RAST.CDS.296

5. rxn03005, EC 2.1.2.2
   2 H+ + Tetrahydrofolate + N-Formyl-GAR <-> H2O + 5-10-Methenyltetrahydrofolate + GAR  (cytosol)
   Genes: bin37.fa_assembly.RAST.CDS.254_mRNA and bin37.fa_assembly.RAST.CDS.254

6. S-Aminomethyldihydrolipoylprotein:(6S)-tetrahydrofolate aminomethyltransferase (ammonia-forming), EC 2.1.2.10
   H2O + 5-10-Methenyltetrahydrofolate <-> H+ + 5-Formyltetrahydrofolate  (cytosol)
   Genes: bin37.fa_assembly.RAST.CDS.1889_mRNA and bin37.fa_assembly.RAST.CDS.1889

7. 5-methyltetrahydrofolate:NAD+ oxidoreductase, EC 1.5.1.20
   NAD + 5-Methyltetrahydrofolate <-> NADH + H+ + 5-10-Methylenetetrahydrofolate  (cytosol)
   Genes: bin37.fa_assembly.RAST.CDS.1901_mRNA and bin37.fa_assembly.RAST.CDS.1901

8. Formate:tetrahydrofolate ligase (ADP-forming), EC 6.3.4.3
   ATP + Formate + Tetrahydrofolate -> ADP + Phosphate + 10-Formyltetrahydrofolate  (cytosol)
   Genes: bin37.fa_assembly.RAST.CDS.2092_mRNA and bin37.fa_assembly.RAST.CDS.2092

9. 5,6,7,8-Tetrahydrofolate:NADP+ oxidoreductase, EC 1.5.1.3
   NADP + Tetrahydrofolate <-> NADPH + H+ + Dihydrofolate  (cytosol)
   Genes: bin37.fa_assembly.RAST.CDS.145 and bin37.fa_assembly.RAST.CDS.515_mRNA and bin37.fa_assembly.RAST.CDS.145_mRNA and bin37.fa_assembly.RAST.CDS.515

10. Dihydrofolate:NADP+ oxidoreductase, EC 1.5.1.3
   NADP + Dihydrofolate <-> NADPH + H+ + Folate  (cytosol)
   Genes: bin37.fa_assembly.RAST.CDS.145 and bin37.fa_assembly.RAST.CDS.515_mRNA and bin37.fa_assembly.RAST.CDS.145_mRNA and bin37.fa_assembly.RAST.CDS.515

Genes: bin37.fa_assembly.RAST.CDS.1901_mRNA, bin37.fa_assembly.RAST.CDS.1901, bin37.fa_assembly.RAST.CDS.1543, bin37.fa_assembly.RAST.CDS.296, bin37.fa_assembly.RAST.CDS.2092_mRNA, bin37.fa_assembly.RAST.CDS.2092, bin37.fa_assembly.RAST.CDS.254_mRNA, bin37.fa_assembly.RAST.CDS.254, bin37.fa_assembly.RAST.CDS.1889_mRNA, bin37.fa_assembly.RAST.CDS.1889, bin37.fa_assembly.RAST.CDS.145, bin37.fa_assembly.RAST.CDS.515_mRNA, bin37.fa_assembly.RAST.CDS.145_mRNA, bin37.fa_assembly.RAST.CDS.515